Fatty acid biosynthesis in Streptococcus agalactiae GB00097
Subsystem of AGORA2 Streptococcus agalactiae GB00097, a genome-scale metabolic model of Streptococcus agalactiae GB00097, version 2.01. It holds 3 reactions and 1 gene.

- 3-Hydroxy-OPC4-CoA + NAD+ ⇌ 3-Oxo-OPC4-CoA + H+ + NADH in the cytosol. 3-Hydroxy-OPC4-CoA :NAD+ Oxidoreductase, encoded by SAG0310_RS113555.
- 3-Hydroxy-OPC6-CoA + NAD+ ⇌ 3-Oxo-OPC6-CoA + H+ + NADH in the cytosol. 3-Hydroxy-OPC6-CoA:NAD+ Oxidoreductase, encoded by SAG0310_RS113555.
- 3-Hydroxy-OPC8-CoA + NAD+ ⇌ 3-Oxo-OPC8-CoA + H+ + NADH in the cytosol. 3-Hydroxy-OPC8-CoA:NAD+ Oxidoreductase, encoded by SAG0310_RS113555.